# Nucleotide metabolism - Streptomyces sp. CNQ-509
KEGG pathway strc01232
Organism: Streptomyces sp. CNQ-509 (Prokaryotes > Bacteria > Actinomycetota > Streptomyces)
Derived from the reference map by orthology, which does not show that the pathway is active here.
Class: Pathway map

Deoxyribonucleotide biosynthesis, ADP/GDP/CDP/UDP => dATP/dGTP/dCTP/dUTP (module M00053, complete in this genome)
1. ADP => dADP. dADP + Thioredoxin disulfide + H2O <=> Thioredoxin + ADP (R02017, EC 1.17.4.1). Catalysed by ribonucleoside-diphosphate reductase alpha chain: AA958_23645, AA958_26680; ribonucleoside-diphosphate reductase beta chain: AA958_23640.
2. dADP <=> dATP. ATP + dADP <=> ADP + dATP (R01137, EC 2.7.4.6). Catalysed by nucleoside-diphosphate kinase: AA958_09615.
3. New starting compound: GDP => dGDP. dGDP + Thioredoxin disulfide + H2O <=> GDP + Thioredoxin (R02019, EC 1.17.4.1). Catalysed by ribonucleoside-diphosphate reductase alpha chain: AA958_23645, AA958_26680; ribonucleoside-diphosphate reductase beta chain: AA958_23640.
4. dGDP <=> dGTP. ATP + dGDP <=> ADP + dGTP (R01857, EC 2.7.4.6). Catalysed by nucleoside-diphosphate kinase: AA958_09615.
5. New starting compound: CDP => dCDP. dCDP + Thioredoxin disulfide + H2O <=> Thioredoxin + CDP (R02024, EC 1.17.4.1). Catalysed by ribonucleoside-diphosphate reductase alpha chain: AA958_23645, AA958_26680; ribonucleoside-diphosphate reductase beta chain: AA958_23640.
6. dCDP <=> dCTP. ATP + dCDP <=> ADP + dCTP (R02326, EC 2.7.4.6). Catalysed by nucleoside-diphosphate kinase: AA958_09615.
7. New starting compound: UDP <=> dUDP. dUDP + Thioredoxin disulfide + H2O <=> Thioredoxin + UDP (R02018, EC 1.17.4.1). Catalysed by ribonucleoside-diphosphate reductase alpha chain: AA958_23645, AA958_26680; ribonucleoside-diphosphate reductase beta chain: AA958_23640.
8. dUDP <=> dUTP. ATP + dUDP <=> ADP + dUTP (R02331, EC 2.7.4.6). Catalysed by nucleoside-diphosphate kinase: AA958_09615.

Pyrimidine deoxyribonucleotide biosynthesis, UDP => dTTP (module M00938, complete in this genome)
1. UDP <=> dUDP. Reaction R02018 (AA958_23645, AA958_26680, AA958_23640), as in step 7 of module M00053.
2. dUDP <=> dUTP. Reaction R02331 (AA958_09615), as in step 8 of module M00053.
3. dUTP => dUMP. dUTP + H2O <=> dUMP + Diphosphate (R02100, EC 3.6.1.23). Catalysed by dUTP diphosphatase: AA958_26965.
4. dUMP => dTMP. dUMP + 5,10-Methylenetetrahydrofolate <=> Dihydrofolate + dTMP (R02101, EC 2.1.1.45). Catalysed by thymidylate synthase: AA958_08555.
5. dTMP => dTDP. ATP + dTMP <=> ADP + dTDP (R02094, EC 2.7.4.9). Catalysed by dTMP kinase: AA958_14280.
6. dTDP <=> dTTP. ATP + dTDP <=> ADP + dTTP (R02093, EC 2.7.4.6). Catalysed by nucleoside-diphosphate kinase: AA958_09615.

Guanine ribonucleotide biosynthesis, IMP => GDP,GTP (module M00050, complete in this genome)
1. IMP => Xanthosine 5'-phosphate. IMP + NAD+ + H2O <=> Xanthosine 5'-phosphate + NADH + H+ (R01130, EC 1.1.1.205). Catalysed by IMP dehydrogenase: AA958_21510, AA958_21515.
2. Xanthosine 5'-phosphate => GMP. ATP + Xanthosine 5'-phosphate + Ammonia <=> AMP + Diphosphate + GMP (R01230, EC 6.3.5.2). Catalysed by GMP synthase (glutamine-hydrolysing): guaA (AA958_21610), AA958_24040. Alternatively: ATP + Xanthosine 5'-phosphate + L-Glutamine + H2O <=> AMP + Diphosphate + GMP + L-Glutamate (R01231, EC 6.3.5.2). Catalysed by GMP synthase (glutamine-hydrolysing): guaA, AA958_24040.
3. GMP <=> GDP. ATP + GMP <=> ADP + GDP (R00332, EC 2.7.4.8). Catalysed by guanylate kinase: AA958_03090.
4. GDP <=> GTP. ATP + GDP <=> ADP + GTP (R00330, EC 2.7.4.6). Catalysed by nucleoside-diphosphate kinase: AA958_09615.

Pyrimidine ribonucleotide biosynthesis, UMP => UDP/UTP,CDP/CTP (module M00052, complete in this genome)
1. UMP <=> UDP. ATP + UMP <=> ADP + UDP (R00158, EC 2.7.4.22). Catalysed by uridylate kinase: AA958_26010.
2. UDP <=> UTP. ATP + UDP <=> ADP + UTP (R00156, EC 2.7.4.6). Catalysed by nucleoside-diphosphate kinase: AA958_09615.
3. UTP => CTP. ATP + UTP + Ammonia <=> ADP + Orthophosphate + CTP (R00571, EC 6.3.4.2). Catalysed by CTP synthase: AA958_04955. Alternatively: ATP + UTP + L-Glutamine + H2O <=> ADP + Orthophosphate + CTP + L-Glutamate (R00573, EC 6.3.4.2). Catalysed by CTP synthase: AA958_04955.
4. CTP <=> CDP. ATP + CDP <=> ADP + CTP (R00570, EC 2.7.4.6). Catalysed by nucleoside-diphosphate kinase: AA958_09615.

Adenine ribonucleotide degradation, AMP => Urate (module M00958, complete in this genome)
1. AMP => IMP. Reaction R00181. No gene is listed for this step.
2. IMP => Inosine. IMP + H2O <=> Inosine + Orthophosphate (R01126, EC 3.1.3.5). Catalysed by 5'-nucleotidase: AA958_13560, AA958_14025; 5'-nucleotidase: AA958_10620.
3. From the substrate of step 1: AMP => Adenosine. AMP + H2O <=> Adenosine + Orthophosphate (R00183, EC 3.1.3.5). Catalysed by 5'-nucleotidase: AA958_13560, AA958_14025; 5'-nucleotidase: AA958_10620.
4. Adenosine => Inosine. Adenosine + H2O <=> Inosine + Ammonia (R01560, EC 3.5.4.4). Catalysed by adenosine deaminase: AA958_21000, AA958_22090; purine-nucleoside/S-methyl-5'-thioadenosine phosphorylase / adenosine deaminase: AA958_06515.
5. Inosine <=> Hypoxanthine. Inosine + Orthophosphate <=> Hypoxanthine + alpha-D-Ribose 1-phosphate (R01863, EC 2.4.2.1). Catalysed by purine-nucleoside phosphorylase: AA958_22175; purine-nucleoside/S-methyl-5'-thioadenosine phosphorylase / adenosine deaminase: AA958_06515.
6. Hypoxanthine => Xanthine. Hypoxanthine + NAD+ + H2O <=> Xanthine + NADH + H+ (R01768, EC 1.17.1.4). Catalysed by xanthine dehydrogenase YagR molybdenum-binding subunit: AA958_27415, AA958_32715; xanthine dehydrogenase YagS FAD-binding subunit: AA958_27420, AA958_32710; xanthine dehydrogenase YagT iron-sulfur-binding subunit: AA958_27425, AA958_32705.
7. Xanthine => Urate. Xanthine + NAD+ + H2O <=> Urate + NADH + H+ (R02103, EC 1.17.1.4). Catalysed by xanthine dehydrogenase YagR molybdenum-binding subunit: AA958_27415, AA958_32715; xanthine dehydrogenase YagS FAD-binding subunit: AA958_27420, AA958_32710; xanthine dehydrogenase YagT iron-sulfur-binding subunit: AA958_27425, AA958_32705.

Adenine ribonucleotide biosynthesis, IMP => ADP,ATP (module M00049, complete in this genome)
1. IMP => N6-(1,2-Dicarboxyethyl)-AMP. GTP + IMP + L-Aspartate <=> GDP + Orthophosphate + N6-(1,2-Dicarboxyethyl)-AMP (R01135, EC 6.3.4.4). Catalysed by adenylosuccinate synthase: AA958_17750.
2. N6-(1,2-Dicarboxyethyl)-AMP => AMP. N6-(1,2-Dicarboxyethyl)-AMP <=> Fumarate + AMP (R01083, EC 4.3.2.2). Catalysed by adenylosuccinate lyase: AA958_00980, AA958_30370.
3. AMP <=> ADP. ATP + AMP <=> 2 ADP (R00127, EC 2.7.4.3). Catalysed by adenylate kinase: AA958_21280.
4. ADP <=> ATP. ATP + NDP <=> ADP + Nucleoside triphosphate (R00331, EC 2.7.4.6). Catalysed by nucleoside-diphosphate kinase: AA958_09615.

Guanine ribonucleotide degradation, GMP => Urate (module M00959, partly present)
1. GMP => Guanosine. GMP + H2O <=> Guanosine + Orthophosphate (R01227, EC 3.1.3.5). Catalysed by 5'-nucleotidase: AA958_13560, AA958_14025; 5'-nucleotidase: AA958_10620.
2. Guanosine <=> Guanine. Guanosine + Orthophosphate <=> Guanine + alpha-D-Ribose 1-phosphate (R02147, EC 2.4.2.1). Catalysed by purine-nucleoside phosphorylase: AA958_22175; purine-nucleoside/S-methyl-5'-thioadenosine phosphorylase / adenosine deaminase: AA958_06515.
3. Guanine => Xanthine. Reaction R01676. No gene is listed for this step.
4. Xanthine => Urate. Reaction R02103 (AA958_27415, AA958_32715, AA958_27420, AA958_32710, AA958_27425, AA958_32705), as in step 7 of module M00958.

Further reactions
  Adenine <=> AMP. AMP + Diphosphate <=> Adenine + 5-Phospho-alpha-D-ribose 1-diphosphate (R00190, EC 2.4.2.7). Catalysed by adenine phosphoribosyltransferase: AA958_03270.
  Hypoxanthine => IMP. IMP + Diphosphate <=> Hypoxanthine + 5-Phospho-alpha-D-ribose 1-diphosphate (R01132, EC 2.4.2.8). Catalysed by hypoxanthine phosphoribosyltransferase: AA958_18085.
  GMP => IMP. IMP + Ammonia + NADP+ <=> GMP + NADPH + H+ (R01134, EC 1.7.1.7). Catalysed by GMP reductase: AA958_33315.
  dGTP => Deoxyguanosine. dGTP + H2O <=> Deoxyguanosine + Triphosphate (R01856, EC 3.1.5.1). Catalysed by dGTPase: AA958_08945.
  dGMP => Deoxyguanosine. dGMP + H2O <=> Deoxyguanosine + Orthophosphate (R01968, EC 3.1.3.5). Catalysed by 5'-nucleotidase: AA958_13560, AA958_14025; 5'-nucleotidase: AA958_10620.
  Deoxyguanosine <=> Guanine. Deoxyguanosine + Orthophosphate <=> Guanine + 2-Deoxy-D-ribose 1-phosphate (R01969, EC 2.4.2.1). Catalysed by purine-nucleoside phosphorylase: AA958_22175.
  Guanine => GMP. GMP + Diphosphate <=> Guanine + 5-Phospho-alpha-D-ribose 1-diphosphate (R01229, EC 2.4.2.8). Catalysed by hypoxanthine phosphoribosyltransferase: AA958_18085.
  dGMP <=> dGDP. ATP + dGMP <=> ADP + dGDP (R02090, EC 2.7.4.8). Catalysed by guanylate kinase: AA958_03090.
  Cytosine => Uracil. Cytosine + H2O <=> Uracil + Ammonia (R00974, EC 3.5.4.1). Catalysed by cytosine/creatinine deaminase: AA958_20835.
  Uracil => UMP. UMP + Diphosphate <=> Uracil + 5-Phospho-alpha-D-ribose 1-diphosphate (R00966, EC 2.4.2.9). Catalysed by uracil phosphoribosyltransferase: AA958_15265; pyrimidine operon attenuation protein / uracil phosphoribosyltransferase: AA958_03135.
  UMP => Uridine. UMP + H2O <=> Uridine + Orthophosphate (R00963, EC 3.1.3.5). Catalysed by 5'-nucleotidase: AA958_13560, AA958_14025; 5'-nucleotidase: AA958_10620.
  CMP => Cytidine. CMP + H2O <=> Cytidine + Orthophosphate (R00511, EC 3.1.3.5). Catalysed by 5'-nucleotidase: AA958_13560, AA958_14025; 5'-nucleotidase: AA958_10620.
  CMP <=> CDP. ATP + CMP <=> ADP + CDP (R00512, EC 2.7.4.25). Catalysed by CMP/dCMP kinase: AA958_04905.
  Cytidine => Uridine. Cytidine + H2O <=> Uridine + Ammonia (R01878, EC 3.5.4.5). Catalysed by cytidine deaminase: AA958_22050.
  dUMP => dUDP. ATP + dUMP <=> ADP + dUDP (R02098, EC 2.7.4.9). Catalysed by dTMP kinase: AA958_14280.
  dUMP => Deoxyuridine. dUMP + H2O <=> Deoxyuridine + Orthophosphate (R02102, EC 3.1.3.5). Catalysed by 5'-nucleotidase: AA958_13560, AA958_14025; 5'-nucleotidase: AA958_10620.
  dCMP => Deoxycytidine. dCMP + H2O <=> Deoxycytidine + Orthophosphate (R01664, EC 3.1.3.5). Catalysed by 5'-nucleotidase: AA958_13560, AA958_14025; 5'-nucleotidase: AA958_10620.
  dCMP <=> dCDP. ATP + dCMP <=> ADP + dCDP (R01665, EC 2.7.4.25). Catalysed by CMP/dCMP kinase: AA958_04905.
  Deoxycytidine => Deoxyuridine. Deoxycytidine + H2O <=> Deoxyuridine + Ammonia (R02485, EC 3.5.4.5). Catalysed by cytidine deaminase: AA958_22050.
  dCTP => dUTP. dCTP + H2O <=> dUTP + Ammonia (R02325, EC 3.5.4.13). Catalysed by dCTP deaminase: AA958_17560.
  dTMP => Thymidine. dTMP + H2O <=> Thymidine + Orthophosphate (R01569, EC 3.1.3.5). Catalysed by 5'-nucleotidase: AA958_13560, AA958_14025; 5'-nucleotidase: AA958_10620.
  Thymidine <=> Thymine. Thymidine + Orthophosphate <=> Thymine + 2-Deoxy-D-ribose 1-phosphate (R01570, EC 2.4.2.4). Catalysed by thymidine phosphorylase: AA958_22045.
  dTTP => dTMP. dTTP + H2O <=> dTMP + Diphosphate (R11323, EC 3.6.1.-). Catalysed by nucleoside triphosphate pyrophosphatase: AA958_22215.
  Adenosine <=> AMP. ATP + Adenosine <=> ADP + AMP (R00185, EC 2.7.1.20). Catalysed by adenosine kinase: AA958_06870.
  Adenosine <=> Adenine. Adenosine + Orthophosphate <=> Adenine + alpha-D-Ribose 1-phosphate (R01561, EC 2.4.2.1). Catalysed by purine-nucleoside phosphorylase: AA958_22175; purine-nucleoside/S-methyl-5'-thioadenosine phosphorylase / adenosine deaminase: AA958_06515.
  Xanthine => Xanthosine 5'-phosphate. Xanthosine 5'-phosphate + Diphosphate <=> Xanthine + 5-Phospho-alpha-D-ribose 1-diphosphate (R02142, EC 2.4.2.8). Catalysed by hypoxanthine phosphoribosyltransferase: AA958_18085.
  Xanthosine 5'-phosphate => Xanthosine. Xanthosine 5'-phosphate + H2O <=> Xanthosine + Orthophosphate (R02719, EC 3.1.3.5). Catalysed by 5'-nucleotidase: AA958_13560, AA958_14025; 5'-nucleotidase: AA958_10620.
  Xanthosine <=> Xanthine. Xanthosine + Orthophosphate <=> Xanthine + alpha-D-Ribose 1-phosphate (R02297, EC 2.4.2.1). Catalysed by purine-nucleoside phosphorylase: AA958_22175.
  UTP => UMP. UTP + H2O <=> UMP + Diphosphate (R00662, EC 3.6.1.-). Catalysed by nucleoside triphosphate pyrophosphatase: AA958_22215.
  CTP => CMP. CTP + H2O <=> CMP + Diphosphate (R00515, EC 3.6.1.-). Catalysed by nucleoside triphosphate pyrophosphatase: AA958_22215.
  XTP => Xanthosine 5'-phosphate. XTP + H2O <=> Xanthosine 5'-phosphate + Diphosphate (R02720, EC 3.6.1.66). Catalysed by XTP/dITP diphosphohydrolase: AA958_10700.
  dIDP <=> dITP. ATP + dIDP <=> ADP + dITP (R03530, EC 2.7.4.6). Catalysed by nucleoside-diphosphate kinase: AA958_09615.
  dITP => 2'-Deoxyinosine 5'-phosphate. dITP + H2O <=> 2'-Deoxyinosine 5'-phosphate + Diphosphate (R03531, EC 3.6.1.66). Catalysed by XTP/dITP diphosphohydrolase: AA958_10700.
  2'-Deoxyinosine 5'-phosphate => Deoxyinosine. 2'-Deoxyinosine 5'-phosphate + H2O <=> Deoxyinosine + Orthophosphate (R12958, EC 3.1.3.5). Catalysed by 5'-nucleotidase: AA958_13560, AA958_14025; 5'-nucleotidase: AA958_10620.
  Deoxyinosine <=> Hypoxanthine. Deoxyinosine + Orthophosphate <=> Hypoxanthine + 2-Deoxy-D-ribose 1-phosphate (R02748, EC 2.4.2.1). Catalysed by purine-nucleoside phosphorylase: AA958_22175.
  IDP <=> ITP. ATP + IDP <=> ADP + ITP (R00722, EC 2.7.4.6). Catalysed by nucleoside-diphosphate kinase: AA958_09615.
  dAMP <=> dADP. ATP + dAMP <=> ADP + dADP (R01547, EC 2.7.4.3). Catalysed by adenylate kinase: AA958_21280.
  dAMP => Deoxyadenosine. dAMP + H2O <=> Deoxyadenosine + Orthophosphate (R02088, EC 3.1.3.5). Catalysed by 5'-nucleotidase: AA958_13560, AA958_14025; 5'-nucleotidase: AA958_10620.
  Deoxyadenosine => Deoxyinosine. Deoxyadenosine + H2O <=> Deoxyinosine + Ammonia (R02556, EC 3.5.4.4). Catalysed by adenosine deaminase: AA958_21000, AA958_22090.
  Deoxyadenosine <=> Adenine. Deoxyadenosine + Orthophosphate <=> Adenine + 2-Deoxy-D-ribose 1-phosphate (R02557, EC 2.4.2.1). Catalysed by purine-nucleoside phosphorylase: AA958_22175.

Modules complete in this genome
  Adenine ribonucleotide biosynthesis, IMP => ADP,ATP (M00049)
  Guanine ribonucleotide biosynthesis, IMP => GDP,GTP (M00050)
  Pyrimidine ribonucleotide biosynthesis, UMP => UDP/UTP,CDP/CTP (M00052)
  Deoxyribonucleotide biosynthesis, ADP/GDP/CDP/UDP => dATP/dGTP/dCTP/dUTP (M00053)
  Pyrimidine deoxyribonucleotide biosynthesis, UDP => dTTP (M00938)
  Adenine ribonucleotide degradation, AMP => Urate (M00958)
